A KEGG organism pathway
Organism: Rhizobium sp. AB2/73 (Prokaryotes > Bacteria > Alphaproteobacteria > Rhizobium)
Projected from a reference pathway through KEGG orthologs, so not all of it need apply to this organism.

[Interactions and regulation (reference wiring, genes placed by orthology)]
* I8E17_01195 [cheA] activates cheY1/I8E17_01215 [cheY]/I8E17_11925 [cheY] and cheB by phosphorylation.
* cheB activates and inhibits I8E17_00260 [mcp] group (I8E17_00260 [mcp], I8E17_00405 [mcp], I8E17_01180 [mcp], I8E17_01565 [mcp], I8E17_02310 [mcp], I8E17_02445 [mcp], I8E17_14650 [mcp], I8E17_22330 [mcp], I8E17_26180 [mcp], I8E17_33480 [mcp]) by demethylation.
* I8E17_00260 [mcp] group activates the complex of I8E17_01200 [cheW] group (I8E17_01200 [cheW], I8E17_09755 [cheW], I8E17_14645 [cheW], I8E17_33475 [cheW]) + I8E17_01195 [cheA].
* cheY1/I8E17_01215 [cheY]/I8E17_11925 [cheY] acts indirectly on the complex of fliN + I8E17_01265 [fliM] + fliG.
* The complex of fliN + I8E17_01265 [fliM] + fliG acts indirectly on the complex of motA + I8E17_01380 [motB].
* cheD activates I8E17_00260 [mcp] group.
* cheR activates and inhibits I8E17_00260 [mcp] group by methylation.
* fliN inhibits cheY1/I8E17_01215 [cheY]/I8E17_11925 [cheY] by dephosphorylation.
* D-Ribose activates I8E17_13460 [rbsB] group (I8E17_13460 [rbsB], I8E17_20360 [rbsB], I8E17_23315 [rbsB], I8E17_23445 [rbsB], I8E17_23810 [rbsB], I8E17_26240 [rbsB], I8E17_26750 [rbsB], I8E17_28070 [rbsB], I8E17_33495 [rbsB]).
* Dipeptide activates I8E17_01680 [dppA]/I8E17_12205 [dppA].

[Genes]
* I8E17_00260: HAMP domain-containing protein [K03406]
* I8E17_00405: HAMP domain-containing protein [K03406]
* I8E17_01180: globin-coupled sensor protein [K03406]
* I8E17_01565: HAMP domain-containing protein [K03406]
* I8E17_02310: cache domain-containing protein [K03406]
* I8E17_02445: CHASE3 domain-containing protein [K03406]
* I8E17_14650: PAS domain-containing methyl-accepting chemotaxis protein [K03406]
* I8E17_22330: globin-coupled sensor protein [K03406]
* I8E17_26180: methyl-accepting chemotaxis protein [K03406]
* I8E17_33480: HAMP domain-containing protein [K03406]
* I8E17_13460: substrate-binding domain-containing protein [K10439]
* I8E17_20360: ABC transporter substrate-binding protein [K10439]
* I8E17_23315: substrate-binding domain-containing protein [K10439]
* I8E17_23445: substrate-binding domain-containing protein [K10439]
* I8E17_23810: ABC transporter substrate-binding protein [K10439]
* I8E17_26240: sugar ABC transporter substrate-binding protein [K10439]
* I8E17_26750: substrate-binding domain-containing protein [K10439]
* I8E17_28070: sugar ABC transporter substrate-binding protein [K10439]
* I8E17_33495: sugar ABC transporter substrate-binding protein [K10439]
* I8E17_01680: ABC transporter substrate-binding protein [K12368]
* I8E17_12205: peptide ABC transporter substrate-binding protein [K12368]
* I8E17_01195: chemotaxis protein CheA [K03407; EC 2.7.13.3]
* I8E17_01200: chemotaxis protein CheW [K03408]
* I8E17_09755: purine-binding chemotaxis protein CheW [K03408]
* I8E17_14645: purine-binding chemotaxis protein CheW [K03408]
* I8E17_33475: purine-binding chemotaxis protein CheW [K03408]
* cheY1 (I8E17_01190): (GenBank) chemotaxis response regulator CheY1 [K03413]
* I8E17_01215: response regulator [K03413]
* I8E17_11925: response regulator [K03413]
* cheB (I8E17_01210): (GenBank) protein-glutamate O-methylesterase CheB [K03412; EC 3.1.1.61, 3.5.1.44]
* cheD (I8E17_01220): (GenBank) chemoreceptor glutamine deamidase CheD [K03411; EC 3.5.1.44]
* cheR (I8E17_01205): (GenBank) protein-glutamate O-methylesterase CheR [K00575; EC 2.1.1.80]
* fliG (I8E17_01255): (GenBank) flagellar motor switch protein FliG [K02410]
* I8E17_01265: flagellar motor switch protein FliM [K02416]
* fliN (I8E17_01260): (GenBank) flagellar motor switch protein FliN [K02417]
* motA (I8E17_01270): (GenBank) flagellar motor stator protein MotA [K02556]
* I8E17_01380: MotB family protein [K02557]

The pathway described above: Bacterial chemotaxis - Rhizobium sp. AB2/73
KEGG pathway rhib02030
Class: Cellular Processes > Cell motility
